Starch and sucrose metabolism in an organism or community that the file does not name
Subsystem of Pseudomonas_E_iridis_S13_bc10_testmultiplegenomes (TheMEMOLab/SalmonMicrobialGenomeAtlas_SMGA), a genome-scale metabolic model of an organism or community that the file does not name. It holds 8 reactions and 7 genes.
The model file names no subsystems; reactions are grouped by the subsystem or pathway that their identifiers have in BiGG, VMH, KEGG or MetaCyc, so a group may be only a fragment of its pathway.

- H2O + Cellobiose → 2 D-Glucose in the cytosol. cellobiose glucohydrolase (EC 3.2.1.21, 3.2.1.74), encoded by Pseudomonas_E_iridis_S13_bc10__testmultiplegenomes.RAST.CDS.3139.
- H2O + Alpha,alpha'-Trehalose 6-phosphate ⇌ D-Glucose + D-Glucose 6-phosphate in the cytosol. alpha alpha Trehalose 6 phosphate phosphoglucohydrolase (EC 3.2.1.122, 3.2.1.93), encoded by Pseudomonas_E_iridis_S13_bc10__testmultiplegenomes.RAST.CDS.5709.
- Phosphate + Maltose ⇌ D-Glucose + Beta D Glucose 1 phosphate in the cytosol. Maltose phosphate 1 beta D glucosyltransferase (EC 2.4.1.8), encoded by Pseudomonas_E_iridis_S13_bc10__testmultiplegenomes.RAST.CDS.4130.
- Maltose + Maltotriose ⇌ D-Glucose + Maltotetraose in the cytosol. Amylomaltase maltotriose (EC 2.4.1.25, 2.4.1.8, 3.2.1.20), encoded by Pseudomonas_E_iridis_S13_bc10__testmultiplegenomes.RAST.CDS.1796.
- Maltose + Maltotetraose ⇌ D-Glucose + Maltopentaose in the cytosol. Amylomaltase maltotetraose (EC 2.4.1.25, 2.4.1.8, 3.2.1.20), encoded by Pseudomonas_E_iridis_S13_bc10__testmultiplegenomes.RAST.CDS.1796.
- Maltose + Maltopentaose ⇌ D-Glucose + Maltohexaose in the cytosol. Amylomaltase maltopentaose (EC 2.4.1.25, 2.4.1.8, 3.2.1.20), encoded by Pseudomonas_E_iridis_S13_bc10__testmultiplegenomes.RAST.CDS.1796.
- D-Glucose 1-phosphate + CTP → Diphosphate + CDP-glucose in the cytosol. CTP alpha D glucose 1 phosphate cytidylyltransferase (EC 2.7.7.33), encoded by Pseudomonas_E_iridis_S13_bc10__testmultiplegenomes.RAST.CDS.2941.
- Maltose ⇌ Trehalose in the cytosol. Maltose alpha D glucosylmutase (EC 5.4.99.16), encoded by Pseudomonas_E_iridis_S13_bc10__testmultiplegenomes.RAST.CDS.1812 or Pseudomonas_E_iridis_S13_bc10__testmultiplegenomes.RAST.CDS.1811.